Cardiolipin Biosynthesis CL(18:4(6Z,9Z,12Z,15Z)/20:2(11Z,14Z)/20:2(11Z,14Z)/20:2(11Z,14Z)) (SMP0246523)

Organism: Homo sapiens
Category: Metabolite Pathway / Metabolic

Description:
Cardiolipin (CL) is an important component of the inner mitochondrial membrane where it constitutes about 20% of the total lipid composition. It is essential for the optimal function of numerous enzymes that are involved in mitochondrial energy metabolism (Wikipedia). Cardiolipin biosynthesis occurs mainly in the mitochondria, but there also exists an alternative synthesis route for CDP-diacylglycerol that takes place in the endoplasmic reticulum. This second route may supplement this pathway. All membrane-localized enzymes are coloured dark green in the image. First, dihydroxyacetone phosphate (or glycerone phosphate) from glycolysis is used by the cytosolic enzyme glycerol-3-phosphate dehydrogenase [NAD(+)] to synthesize sn-glycerol 3-phosphate. Second, the mitochondrial outer membrane enzyme glycerol-3-phosphate acyltransferase esterifies an acyl-group to the sn-1 position of sn-glycerol 3-phosphate to form 1-acyl-sn-glycerol 3-phosphate (lysophosphatidic acid or LPA). Third, the enzyme 1-acyl-sn-glycerol-3-phosphate acyltransferase converts LPA into phosphatidic acid (PA or 1,2-diacyl-sn-glycerol 3-phosphate) by esterifying an acyl-group to the sn-2 position of the glycerol backbone. PA is then transferred to the inner mitochondrial membrane to continue cardiolipin synthesis. Fourth, magnesium-dependent phosphatidate cytidylyltransferase catalyzes the conversion of PA into CDP-diacylglycerol. Fifth, CDP-diacylglycerol--glycerol-3-phosphate 3-phosphatidyltransferase synthesizes phosphatidylglycerophosphate (PGP). Sixth, phosphatidylglycerophosphatase and protein-tyrosine phosphatase dephosphorylates PGP to form phosphatidylglycerol (PG). Last, cardiolipin synthase catalyzes the synthesis of cardiolipin by transferring a phosphatidyl group from a second CDP-diacylglycerol to PG. It requires a divalent metal cation cofactor.

Proteins:
Glycerol-3-phosphate dehydrogenase [NAD(+)], cytoplasmic (GPD1, P21695); 1-Acyl-sn-glycerol-3-phosphate acyltransferase epsilon (AGPAT5, Q9NUQ2); Phosphatidate cytidylyltransferase 2 (CDS2, O95674); CDP-diacylglycerol--glycerol-3-phosphate 3-phosphatidyltransferase, mitochondrial (PGS1, Q32NB8); Phosphatidylglycerophosphatase and protein-tyrosine phosphatase 1 (PTPMT1, Q8WUK0); Cardiolipin synthase (CRLS1, Q9UJA2); Glycerol-3-phosphate acyltransferase

Genes in the diagram:
GPAM

Metabolites:
Coenzyme A; Cytidine monophosphate; Cytidine triphosphate; Dihydroxyacetone phosphate; Eicosadienoyl-CoA; Glycerol 3-phosphate; Hydrogen Ion; LysoPA(18:4(6Z,9Z,12Z,15Z)/0:0); NAD; NADH; PA(18:4(6Z,9Z,12Z,15Z)/20:2(11Z,14Z)); PG(16:0/16:0); Phosphate; Pyrophosphate; Stearidonoyl-CoA; Water

Reactions among these elements:
1. Dihydroxyacetone phosphate + NADH => Glycerol 3-phosphate + NAD; enzyme: Glycerol-3-phosphate dehydrogenase [NAD(+)], cytoplasmic (GPD1)
2. Stearidonoyl-CoA + Glycerol 3-phosphate => Coenzyme A + LysoPA(18:4(6Z,9Z,12Z,15Z)/0:0); enzyme: Glycerol-3-phosphate acyltransferase (GPAM)
3. LysoPA(18:4(6Z,9Z,12Z,15Z)/0:0) + Eicosadienoyl-CoA => Coenzyme A + PA(18:4(6Z,9Z,12Z,15Z)/20:2(11Z,14Z)); enzyme: 1-Acyl-sn-glycerol-3-phosphate acyltransferase epsilon

References:
PMID 16678169, PMID 21173190, PMID 22409430, PMID 16460752, PMID 24549054, PMID 7772607, PMID 14702039, PMID 17974005